# Galactose Degradation/Leloir Pathway (SMP0447401)

Organism: Escherichia coli SE15
Category: Metabolite Pathway / Metabolic

## Summary
The degradation of galactose, also known as Leloir pathway, requires 3 main enzymes once Beta-D-galactose has been converted to galactose through an Aldose-1-epimerase. These are: galactokinase , galactose-1-phosphate uridylyltransferase and UDP-glucose 4-epimerase. Beta-D-galactose can be uptaken from the environment through a galactose proton symporter. It can also be produced by lactose degradation involving a lactose permease to uptake lactose from the environment and a beta-galactosidase to turn lactose into Beta-D-galactose. Galactose is degraded through the following process: Beta-D-galactose is introduced into the cytoplasm through a galactose proton symporter, or it can be synthesized from an alpha lactose that is introduced into the cytoplasm through a lactose permease. Alpha lactose interacts with water through a beta-galactosidase resulting in a beta-D-glucose and beta-D-galactose. Beta-D-galactose is isomerized into D-galactose. D-Galactose undergoes phosphorylation through a galactokinase, hence producing galactose 1 phosphate. On the other side of the pathway, a gluose-1-phosphate (product of the interaction of alpha-D-glucose 6-phosphate with a phosphoglucomutase resulting in a alpha-D-glucose-1-phosphate, an isomer of Glucose 1-phosphate, or an isomer of Beta-D-glucose 1-phosphate) interacts with UTP and a hydrogen ion in order to produce a uridine diphosphate glucose. This is followed by the interaction of galactose-1-phosphate with an established amount of uridine diphosphate glucose through a galactose-1-phosphate uridylyltransferase, which in turn output a glucose-1-phosphate and a uridine diphosphate galactose. The glucose -1-phosphate is transformed into a uridine diphosphate glucose through UTP--glucose-1-phosphate uridylyltransferase. The product, uridine diphosphate glucose, can undergo a reversible reaction in which it can be turned into uridine diphosphategalactose through an UDP-glucose 4-epimerase, and so the cycle can keep going as long as more lactose or galactose is imported into the cell.

## References
PMID 3158881, PMID 8905232, PMID 9278503, PMID 7966338, PMID 6313347, PMID 17126292, PMID 9097039, PMID 16738553, PMID 1530890, PMID 14702039